AGORA2 Staphylococcus aureus M0892: Pyrimidine catabolism
Organism: Staphylococcus aureus M0892
10 reactions and 4 genes.

1. DCMP Deaminase, EC 3.5.4.12
   dCMP + H2O + H+ <=> dUMP + Ammonium  (cytosol)
   Genes: B468_RS11790

2. 5-Nucleotidase (dUMP), EC 3.1.3.5, 3.1.3.89
   dUMP + H2O => Deoxyuridine + phosphate  (cytosol)
   Genes: B468_RS17520

3. 5-Nucleotidase (UMP), EC 3.1.3.5
   H2O + UMP => phosphate + Uridine  (cytosol)
   Genes: B468_RS17520

4. Pyrimidine-Nucleoside Phosphorylase (Uracil), EC 2.4.2.2, 2.4.2.3
   phosphate + Uridine <=> alpha-D-Ribose 1-phosphate + uracil  (cytosol)
   Genes: B468_RS14575

5. pyrimidine nucleoside phosphorylase cytosine, EC 2.4.2.2
   cytosine + alpha-D-Ribose 1-phosphate <=> Cytidine + phosphate  (cytosol)
   Genes: B468_RS14575

6. Cytidine Deaminase, EC 3.5.4.5
   Cytidine + H2O + H+ => Ammonium + Uridine  (cytosol)
   Genes: B468_RS11690

7. 5-Nucleotidase (dCMP), EC 3.1.3.5, 3.1.3.89
   dCMP + H2O => Deoxycytidine + phosphate  (cytosol)
   Genes: B468_RS17520

8. Deoxycytidine Deaminase, EC 3.5.4.5
   Deoxycytidine + H2O + H+ => Deoxyuridine + Ammonium  (cytosol)
   Genes: B468_RS11690

9. 5-Nucleotidase (CMP), EC 3.1.3.5, 3.1.3.91
   CMP + H2O => Cytidine + phosphate  (cytosol)
   Genes: B468_RS17520

10. 5-Nucleotidase (dTMP), EC 3.1.3.35, 3.1.3.5, 3.1.3.89
   dTMP + H2O => phosphate + Thymidine  (cytosol)
   Genes: B468_RS17520